Path2Models BMID000000141980: N-Glycan biosynthesis
Organism: Prevotella ruminicola (strain ATCC 19189 / JCM 8958 / 23)
1 reaction and 1 gene.
The model assigns no subsystems; reactions are grouped by the KEGG pathway of their KEGG reaction, so a group may be only a fragment of its pathway. Arrows are two-way because the pipeline did not curate directions.

1. GDPmannose:dolichyl-phosphate O-beta-D-mannosyltransferase (MNXR59218_i), EC 2.4.1.83
   H(+) + GDP-alpha-D-mannose + Dolichyl phosphate <=> Dolichyl phosphate D-mannose + GDP(2-)  (intracellular)
   Genes: PRU_RS08340